Pathway: Thiamine metabolism - Neisseria meningitidis alpha710 (serogroup B)
KEGG pathway nmp00730
Organism: Neisseria meningitidis alpha710 (serogroup B) (Prokaryotes > Bacteria > Betaproteobacteria > Neisseria)
Genes are placed on KEGG's reference pathway by orthology. The organism may not use every step.
Class: Metabolism > Metabolism of cofactors and vitamins

[Thiamine biosynthesis, prokaryotes, AIR (+ DXP/glycine) => TMP/TPP (module M00895, partly present)]
(1) Sulfur-carrier protein => Adenylyl-[sulfur-carrier protein]. Reaction R07459. No gene is listed for this step.
(2) Adenylyl-[sulfur-carrier protein] => Thiocarboxy-[sulfur-carrier protein]. Reaction R07461. No gene is listed for this step.
(3) New starting compound: Glycine => Iminoglycine. Glycine + Oxygen <=> Iminoglycine + Hydrogen peroxide (R07463, EC 1.4.3.19). Catalysed by glycine oxidase: thiO (NMBB_2377).
(4) 1-Deoxy-D-xylulose 5-phosphate + Iminoglycine + Thiocarboxy-[sulfur-carrier protein] => 2-[(2R,5Z)-2-Carboxy-4-methylthiazol-5(2H)-ylidene]ethyl phosphate. 1-Deoxy-D-xylulose 5-phosphate + Iminoglycine + Thiocarboxy-[sulfur-carrier protein] <=> 2-[(2R,5Z)-2-Carboxy-4-methylthiazol-5(2H)-ylidene]ethyl phosphate + Sulfur-carrier protein + 2 H2O (R10247, EC 2.8.1.10). Catalysed by thiazole synthase: thiG (NMBB_2383).
(5) 2-[(2R,5Z)-2-Carboxy-4-methylthiazol-5(2H)-ylidene]ethyl phosphate => 2-(2-Carboxy-4-methylthiazol-5-yl)ethyl phosphate. Reaction R09977. No gene is listed for this step.
(6) New starting compound: Aminoimidazole ribotide => 4-Amino-2-methyl-5-(phosphooxymethyl)pyrimidine. Aminoimidazole ribotide + S-Adenosyl-L-methionine <=> 4-Amino-2-methyl-5-(phosphooxymethyl)pyrimidine + 5'-Deoxyadenosine + L-Methionine + Formate + CO (R03472, EC 4.1.99.17). Catalysed by phosphomethylpyrimidine synthase: NMBB_2339.
(7) 4-Amino-2-methyl-5-(phosphooxymethyl)pyrimidine => 4-Amino-5-hydroxymethyl-2-methylpyrimidine diphosphate. ATP + 4-Amino-2-methyl-5-(phosphooxymethyl)pyrimidine <=> ADP + 4-Amino-5-hydroxymethyl-2-methylpyrimidine diphosphate (R04509, EC 2.7.4.7). Catalysed by hydroxymethylpyrimidine/phosphomethylpyrimidine kinase: NMBB_1851.
(8) 4-Amino-5-hydroxymethyl-2-methylpyrimidine diphosphate + 2-(2-Carboxy-4-methylthiazol-5-yl)ethyl phosphate => Thiamin monophosphate. 4-Amino-5-hydroxymethyl-2-methylpyrimidine diphosphate + 2-(2-Carboxy-4-methylthiazol-5-yl)ethyl phosphate <=> Thiamin monophosphate + Diphosphate + CO2 (R10712, EC 2.5.1.3). Catalysed by thiamine-phosphate pyrophosphorylase: NMBB_2378.
(9) Thiamin monophosphate => Thiamin diphosphate. ATP + Thiamin monophosphate <=> ADP + Thiamin diphosphate (R00617, EC 2.7.4.16). Catalysed by thiamine-monophosphate kinase: NMBB_0424.

[Thiamine salvage pathway, HMP/HET => TMP (module M00899, partly present)]
(1) 5-(2-Hydroxyethyl)-4-methylthiazole => 4-Methyl-5-(2-phosphooxyethyl)thiazole. Reaction R04448. No gene is listed for this step.
(2) New starting compound: 4-Amino-5-hydroxymethyl-2-methylpyrimidine => 4-Amino-2-methyl-5-(phosphooxymethyl)pyrimidine. ATP + 4-Amino-5-hydroxymethyl-2-methylpyrimidine <=> ADP + 4-Amino-2-methyl-5-(phosphooxymethyl)pyrimidine (R03471, EC 2.7.1.49). Catalysed by hydroxymethylpyrimidine/phosphomethylpyrimidine kinase: NMBB_1851.
(3) 4-Amino-2-methyl-5-(phosphooxymethyl)pyrimidine => 4-Amino-5-hydroxymethyl-2-methylpyrimidine diphosphate. Reaction R04509 (NMBB_1851), as in step 7 of module M00895.
(4) 4-Amino-5-hydroxymethyl-2-methylpyrimidine diphosphate + 4-Methyl-5-(2-phosphooxyethyl)thiazole => Thiamin monophosphate. 4-Amino-5-hydroxymethyl-2-methylpyrimidine diphosphate + 4-Methyl-5-(2-phosphooxyethyl)thiazole <=> Diphosphate + Thiamin monophosphate (R03223, EC 2.5.1.3). Catalysed by thiamine-phosphate pyrophosphorylase: NMBB_2378.

[Further reactions]
Thiamin monophosphate => Thiamine. Thiamin monophosphate + H2O <=> Thiamine + Orthophosphate (R02135, EC 3.1.3.100). Catalysed by ribosome biogenesis GTPase / thiamine phosphate phosphatase: NMBB_0286.
Thiamin diphosphate => Thiamin monophosphate. Thiamin diphosphate + H2O <=> Thiamin monophosphate + Orthophosphate (R00615, EC 3.6.1.-). Catalysed by ribosome biogenesis GTPase / thiamine phosphate phosphatase: NMBB_0286.
Thiamin diphosphate => Thiamin triphosphate. Thiamin diphosphate + ADP <=> Thiamin triphosphate + AMP (R11319, EC 2.7.4.3). Catalysed by adenylate kinase: NMBB_0923.
D-Glyceraldehyde 3-phosphate + Pyruvate => 1-Deoxy-D-xylulose 5-phosphate. Pyruvate + D-Glyceraldehyde 3-phosphate <=> 1-Deoxy-D-xylulose 5-phosphate + CO2 (R05636, EC 2.2.1.7). Catalysed by 1-deoxy-D-xylulose-5-phosphate synthase: NMBB_2130.
[Enzyme]-cysteine + L-Cysteine => [Enzyme]-S-sulfanylcysteine. [Enzyme]-cysteine + L-Cysteine <=> [Enzyme]-S-sulfanylcysteine + L-Alanine (R07460, EC 2.8.1.7). Catalysed by cysteine desulfurase: nifS (NMBB_1530).
